A KEGG organism pathway
Organism: Stenotrophomonas sp. Pemsol (Prokaryotes > Bacteria > other Gammaproteobacteria > Stenotrophomonas)
Derived from the reference map by orthology, which does not show that the pathway is active here.
Only part of this genome's gene assignments is listed here.

Reaction sequence 1 (genes listed for only part of it):
1) UDP-N-acetyl-alpha-D-glucosamine => UDP-3-O-(3-hydroxytetradecanoyl)-N-acetylglucosamine. (3R)-3-Hydroxytetradecanoyl-[acyl-carrier protein] + UDP-N-acetyl-alpha-D-glucosamine <=> Acyl-carrier protein + UDP-3-O-(3-hydroxytetradecanoyl)-N-acetylglucosamine (R04567, EC 2.3.1.129). Catalysed by UDP-N-acetylglucosamine acyltransferase: PEM_04780.
2) UDP-3-O-(3-hydroxytetradecanoyl)-N-acetylglucosamine => UDP-3-O-(3-hydroxytetradecanoyl)-D-glucosamine. UDP-3-O-(3-hydroxytetradecanoyl)-N-acetylglucosamine + H2O <=> UDP-3-O-(3-hydroxytetradecanoyl)-D-glucosamine + Acetate (R04587, EC 3.5.1.108). Catalysed by UDP-3-O-[3-hydroxymyristoyl] N-acetylglucosamine deacetylase: PEM_01640.
3) UDP-3-O-(3-hydroxytetradecanoyl)-D-glucosamine => UDP-2,3-bis(3-hydroxytetradecanoyl)glucosamine. UDP-3-O-(3-hydroxytetradecanoyl)-D-glucosamine + (3R)-3-Hydroxytetradecanoyl-[acyl-carrier protein] <=> UDP-2,3-bis(3-hydroxytetradecanoyl)glucosamine + Acyl-carrier protein (R04550, EC 2.3.1.191). Catalysed by UDP-3-O-[3-hydroxymyristoyl] glucosamine N-acyltransferase: lpxD (PEM_04790).
4) UDP-2,3-bis(3-hydroxytetradecanoyl)glucosamine => Lipid X. UDP-2,3-bis(3-hydroxytetradecanoyl)glucosamine + H2O <=> UMP + Lipid X (R04549, EC 3.6.1.54). Catalysed by UDP-2,3-diacylglucosamine hydrolase: lpxH (PEM_02635).
5) UDP-2,3-bis(3-hydroxytetradecanoyl)glucosamine + Lipid X => Lipid A disaccharide. UDP-2,3-bis(3-hydroxytetradecanoyl)glucosamine + Lipid X <=> UDP + Lipid A disaccharide (R04606, EC 2.4.1.182). Catalysed by lipid-A-disaccharide synthase: PEM_04775.
6) Lipid A disaccharide => 2,3,2'3'-Tetrakis(3-hydroxytetradecanoyl)-D-glucosaminyl-1,6-beta-D-glucosamine 1,4'-bisphosphate. ATP + Lipid A disaccharide <=> ADP + 2,3,2'3'-Tetrakis(3-hydroxytetradecanoyl)-D-glucosaminyl-1,6-beta-D-glucosamine 1,4'-bisphosphate (R04657, EC 2.7.1.130). Catalysed by tetraacyldisaccharide 4'-kinase: PEM_05505.
7) 2,3,2'3'-Tetrakis(3-hydroxytetradecanoyl)-D-glucosaminyl-1,6-beta-D-glucosamine 1,4'-bisphosphate => 3-Deoxy-D-manno-octulosonyl-lipid IV(A). 2,3,2'3'-Tetrakis(3-hydroxytetradecanoyl)-D-glucosaminyl-1,6-beta-D-glucosamine 1,4'-bisphosphate + CMP-3-deoxy-D-manno-octulosonate <=> 3-Deoxy-D-manno-octulosonyl-lipid IV(A) + CMP (R04658, EC 2.4.99.12). Catalysed by 3-deoxy-D-manno-octulosonic-acid transferase: PEM_14295.
8) 3-Deoxy-D-manno-octulosonyl-lipid IV(A) => KDO2-lipid IVA. 3-Deoxy-D-manno-octulosonyl-lipid IV(A) + CMP-3-deoxy-D-manno-octulosonate <=> KDO2-lipid IVA + CMP (R05074, EC 2.4.99.13). Catalysed by 3-deoxy-D-manno-octulosonic-acid transferase: PEM_14295.
9) KDO2-lipid IVA => Lauroyl-KDO2-lipid IV(A). Reaction R05146.
10) Lauroyl-KDO2-lipid IV(A) => KDO2-lipid A. Reaction R05075.

Further reactions:
  4'-Dephosphorylated 1-PEtN-KDO-lipid A => H. pylori KDO-lipid A. 4'-Dephosphorylated 1-PEtN-KDO-lipid A + H2O <=> H. pylori KDO-lipid A + (R)-3-(Tetradecanoyloxy)hexadecanoic acid (R12204, EC 3.1.1.-). Catalysed by lipid A 3-O-deacylase: PEM_14810.
  3-Deoxy-D-manno-octulosonyl-lipid IV(A) => 4-O-Phospho-alpha-Kdo-(2->6)-lipid IVA. 3-Deoxy-D-manno-octulosonyl-lipid IV(A) + ATP <=> 4-O-Phospho-alpha-Kdo-(2->6)-lipid IVA + ADP (R09767, EC 2.7.1.166). Catalysed by 3-deoxy-D-manno-octulosonic acid kinase: PEM_02835.
  KDO2-lipid A => 3'-O-Deacylated KDO2-lipid A. KDO2-lipid A + H2O <=> 3'-O-Deacylated KDO2-lipid A + (R)-3-(Tetradecanoyloxy)tetradecanoic acid (R12196, EC 3.1.1.-). Catalysed by lipid A 3-O-deacylase: PEM_14810.
  KDO2-lipid A => (S)-2-Hydroxymyristate-modified lipid A. KDO2-lipid A + 2-Oxoglutarate + Oxygen <=> (S)-2-Hydroxymyristate-modified lipid A + Succinate + CO2 (R12210, EC 1.14.11.-). Catalysed by beta-hydroxylase: PEM_16965.
  3-Deoxy-D-manno-octulosonyl-lipid IV(A) + CMP-3-deoxy-D-manno-octulosonate <=> Di[3-deoxy-D-manno-octulosonyl]-lipid IV(A) + CMP (R06285, EC 2.4.99.13). Catalysed by 3-deoxy-D-manno-octulosonic-acid transferase: PEM_14295.

Other genes on the map:
  PEM_15415: O-antigen ligase [K02847; EC 2.4.99.26]

This pathway is Lipopolysaccharide biosynthesis - Stenotrophomonas sp. Pemsol.
KEGG pathway steo00540
Class: Metabolism > Glycan biosynthesis and metabolism

Lipopolysaccharide (LPS) is the major component of the outer membrane of Gram-negative bacteria consisting of three domains: a hydrophobic anchor called lipid A, a non-repeating core oligosaccharide (OS) and a repetitive glycan polymer called O-antigen or O-polysaccharide (O-PS). The enzymes for the biosynthesis of lipid A are well conserved among Gram-negative bacterial species. The core OS connecting lipid A with O-antigen is divided into inner and outer parts. Five core types, K-12 and R1-R4, are identified in Escherichia coli, with the common inner part composed of Kdo (ketodeoxyoctulosonic acid) and Hep (heptose) residues and the outer part made of various sugar residues. O-antigen is the most variable part used for serotyping of pathogenic Escherichia coli, where about 170 types are known. All three domains are involved in toxicity, pathogenicity, antimicrobial resistance and other activities.
